One subsystem of AGORA 1.03 Enterococcus saccharolyticus DSM8903, a genome-scale metabolic model of Enterococcus saccharolyticus DSM8903: 13 reactions and 16 genes.

reaction | equation | compartment | EC | gene rule | PMID
Carbamoyl-Phosphate Synthase (Glutamine-Hydrolysing) | 2 ATP + L-glutamine + H2O + Bicarbonate → 2 ADP + Carbamoyl phosphate + L-glutamate(1-) + 2 H+ + phosphate | cytosol | 6.3.5.5 | g.1031.peg.1272 | -
aspartate carbamoyltransferase | L-aspartate(1-) + Carbamoyl phosphate → N-Carbamoyl-L-aspartate + H+ + phosphate | cytosol | 2.1.3.2 | g.1031.peg.1024 | -
Dihydroorotase | (S)-dihydroorotate + H2O ⇌ N-Carbamoyl-L-aspartate + H+ | cytosol | 3.5.2.3 | g.1031.peg.1432 | -
CTP Synthase (Glutamine) | ATP + L-glutamine + H2O + UTP → ADP + CTP + L-glutamate(1-) + 2 H+ + phosphate | cytosol | 6.3.4.2 | g.1031.peg.1272 or g.1031.peg.1278 | -
dihydoorotic acid dehydrogenase (quinone8) | (S)-dihydroorotate + Ubiquinone-8 → Orotate + Ubiquinol-8 | cytosol | - | g.1031.peg.1906 and g.1031.peg.1829 | -
Orotidine-5-phosphate pyrophosphate phosphoribosyltransferase | Orotate + 5-Phospho-alpha-D-ribose 1-diphosphate → Orotidine 5-phosphate + Diphosphate | cytosol | - | g.1031.peg.1165 or g.1031.peg.1206 | -
Orotidine-5-Phosphate Decarboxylase | H+ + Orotidine 5-phosphate → CO2 + UMP | cytosol | 4.1.1.23 | g.1031.peg.1655 | -
dihydroorotic acid (menaquinone-8) | (S)-dihydroorotate + Menaquinone 8 → Menaquinol 8 + Orotate | cytosol | - | g.1031.peg.1906 and g.1031.peg.1829 | -
Uridine Kinase (ATP:Uridine) | ATP + Uridine → ADP + H+ + UMP | cytosol | 2.7.1.213, 2.7.1.48 | g.1031.peg.2659 | -
uridine kinase (GTP:Uridine) | GTP + Uridine → GDP + H+ + UMP | cytosol | 2.7.1.48 | g.1031.peg.2659 | -
Urik3 | ITP(3-) + Uridine → H+ + IDP(3-) + UMP | cytosol | 2.7.1.48 | g.1031.peg.2659 | -
uridine kinase (dTTP:Uridine) | dTTP + Uridine → dTDP + H+ + UMP | cytosol | - | - | -
yUMP synthetase | alpha-D-Ribose 5-phosphate + uracil ⇌ H2O + Pseudouridine 5-phosphate | cytosol | - | (g.1031.peg.1993 and g.1031.peg.1119) or (g.1031.peg.1336 and g.1031.peg.1788 and unknown genes and g.1031.peg.1912 and g.1031.peg.1129) | -

Subsystem: Pyrimidine synthesis